One subsystem of Path2Models BMID000000140369, a genome-scale metabolic model of Photobacterium profundum SS9: 3 reactions and 3 genes.
The model assigns no subsystems; reactions are grouped by the KEGG pathway of their KEGG reaction, so a group may be only a fragment of its pathway. Arrows are two-way because the pipeline did not curate directions.

1. Aldehyde:NAD+ oxidoreductase, EC 1.2.1.3
   H2O + perillyl aldehyde + NAD(+) ⇌ 2 H(+) + NADH(2-) + perillate  (intracellular)
   Genes: PBPRB0309
   KEGG R06366

2. trans-2-Methyl-5-isopropylhexa-2,5-dienoyl-CoA hydro-lyase, EC 4.2.1.17
   3-Hydroxy-2,6-dimethyl-5-methylene-heptanoyl-CoA ⇌ trans-2-Methyl-5-isopropylhexa-2,5-dienoyl-CoA + H2O  (intracellular)
   Genes: PBPRA0064 or PBPRA0962
   KEGG R06412

3. cis-2-Methyl-5-isopropylhexa-2,5-dienoyl-CoA hydro-lyase, EC 4.2.1.17
   3-Hydroxy-2,6-dimethyl-5-methylene-heptanoyl-CoA ⇌ cis-2-Methyl-5-isopropylhexa-2,5-dienoyl-CoA + H2O  (intracellular)
   Genes: PBPRA0064 or PBPRA0962
   KEGG R06411

Subsystem: Limonene and pinene degradation